One subsystem of 487521.10 (emmamglass/ProbioticsAndWomensHealth), a genome-scale metabolic model of Mycobacterium intracellulare ATCC 13950: 23 reactions and 76 genes.
The model file names no subsystems; reactions are grouped by the subsystem or pathway that their identifiers have in BiGG, VMH, KEGG or MetaCyc, so a group may be only a fragment of its pathway.
Identifiers like mid:MIP_03015 are KEGG genes, often of other species, which seem to stand in for this genome's matching genes.

- 4-Carboxymuconolactone + H+ => 3-oxoadipate-enol-lactone + CO2 in the cytosol. 4-Carboxymuconolactone carboxy-lyase (EC 4.1.1.44), encoded by mid:MIP_03015 or spzr:G5C33_14335 or amq:AMETH_1373 or myo:OEM_19390 or mia:OCU_37920 or mit:OCO_07990 or mnv:MNVI_09810 or nbr:O3I_016900 or mit:OCO_07700 or rhod:AOT96_06565 or mia:OCU_33890 or mit:OCO_06080 or sand:H3309_10165 or mia:OCU_21660 or hda:BB347_14780.
- 3-oxoadipate-enol-lactone + H2O <=> 3-Oxoadipate + H+ in the cytosol. 4-Carboxymethylbut-3-en-4-olide enol-lactonohydrolase (EC 3.1.1.24), encoded by ase:ACPL_6319 or bop:AXW83_24070 or rpj:N234_15830 or mmm:W7S_24420 or mym:A176_007214 or psin:CAK95_27020 or dab:AUC44_09210 or hhy:Halhy_5648 or rhod:AOT96_06565 or chrm:FYK34_18825 or micc:AUP74_02287.
- NADPH + H+ + Acetoacetyl-CoA <=> NADP + (S)-3-Hydroxybutyryl-CoA in the cytosol. (S)-3-Hydroxybutanoyl-CoA:NADP+ oxidoreductase (EC 1.1.1.157), encoded by mit:OCO_45760.
- 2-Hydroxycyclohexane-1-carboxyl-CoA + NAD => 2-Oxocyclohexane-1-carbonyl-CoA + NADH + H+ in the cytosol. rxn03864 (EC 1.1.1.-), encoded by mia:OCU_46490 or mit:OCO_08110 or vin:AKJ08_2639 or mia:OCU_37960 or mit:OCO_28440 or aaa:Acav_2076 or msd:MYSTI_04826 or nml:Namu_0877 or srn:A4G23_05459 or sphd:HY78_26210 or mit:OCO_00830 or sok:D0B54_14455 or mche:BB28_06810.
- NADH + O2 + H+ + Benzoate => cis-1,2-dihydroxybenzoate + NAD in the cytosol. benzoate 1,2-dioxygenase (EC 1.14.12.10), encoded by rhb:NY08_2277 or bfw:B5J99_08180 or bph:Bphy_6093 or bbx:BBS798_3915.
- NADPH + O2 + H+ + Benzoate => NADP + cis-1,2-dihydroxybenzoate in the cytosol. rxn03898 (EC 1.14.12.10), encoded by rhb:NY08_2277 or bfw:B5J99_08180 or bph:Bphy_6093 or bbx:BBS798_3915.
- Protocatechuate + O2 => 3-Carboxy-cis,cis-muconate + 2 H+ in the cytosol. Protocatechuate:oxygen 3,4-oxidoreductase (decyclizing) (EC 1.13.11.3), encoded by mia:OCU_33340 or mia:OCU_33350.
- 2,3-Dihydroxybenzoate + O2 => 3-Carboxy-2-hydroxymuconate semialdehyde + H+ in the cytosol. 2,3-Dihydroxybenzoate:oxygen 3,4-oxidoreductase (decyclizing) (EC 1.13.11.14), encoded by mit:OCO_14770.
- 3-Hydroxypimelyl-CoA + NAD <=> 3-Ketopimelyl-CoA + NADH + H+ in the cytosol. 3-hydroxypimeloyl-CoA:NAD+ oxidoreductase (EC 1.1.1.259), encoded by mia:OCU_08540 or cbw:RR42_s3042.
- 3-Ketopimelyl-CoA + CoA <=> Glutaryl-CoA + Acetyl-CoA in the cytosol. dicarboxylate 3oxoacyl-coa thiolase (c7:0) (EC 2.3.1.-), encoded by mit:OCO_20840 or mit:OCO_07240 or mia:OCU_11800 or mit:OCO_40490 or mia:OCU_07750 or mit:OCO_35090.
- 3-Sulfocatechol + H2O + O2 => 2 H+ + Sulfite + 2-Hydroxymuconate in the cytosol. 2,3-dihydroxybenzenesulfonate 2,3-dioxygenase (EC 1.13.11.2), encoded by svc:STVA_42970.
- 2-Hydroxymuconate <=> 4-Oxalocrotonate in the cytosol. 4-oxalocrotonate tautomerase (EC 5.3.2.-, 5.3.2.6), encoded by mjl:Mjls_4207 or mmil:sm9_0284.
- 4-Oxalocrotonate + H+ => CO2 + Oxopent-4-enoate in the cytosol. 4-Oxalocrotonate carboxy-lyase (EC 4.1.1.77), encoded by mit:OCO_14790.
- H2O + NAD + 2-Hydroxymuconic semialdehyde <=> 2-Hydroxymuconate + NADH + 2 H+ in the cytosol. 2-Hydroxymuconate semialdehyde:NAD+ 6-oxidoreductase (EC 1.2.1.32, 1.2.1.85), encoded by mit:OCO_14810.
- Hexahydrobenzoic acid + ATP + CoA => Cyclohexane-1-carboxyl-CoA + PPi + AMP + H+ in the cytosol. rxn03896 (EC 6.2.1.-), encoded by mia:OCU_13230 or mia:OCU_20990 or paut:Pdca_29220 or rop:ROP_45740 or mit:OCO_13510 or mia:OCU_50330 or gor:KTR9_2784 or mpa:MAP_2071c.
- Parapyruvate <=> 2 Pyruvate in the cytosol. 4-Hydroxy-4-Methyl-2-Oxoglutarate Pyruvate-Lyase (Pyruvate-Forming) (EC 4.1.3.17), encoded by stre:GZL_00903 or cti:RALTA_B1945.
- 4-Carboxy-4-hydroxy-2-oxoadipate <=> Pyruvate + Oxaloacetate in the cytosol. 4-Carboxy-4-Hydroxy-2-Oxoadipate Oxaloacetate-Lyase (Pyruvate-Forming) (EC 4.1.3.17), encoded by stre:GZL_00903 or cti:RALTA_B1945.
- Pimeloyl-CoA + NAD <=> 6-Carboxyhex-2-enoyl-CoA + NADH + H+ in the cytosol. pimeloyl-CoA:NAD+ oxidoreductase (EC 1.3.1.62), encoded by adn:Alide_3276 or rme:Rmet_5530.
- 4-Carboxy-4-hydroxy-2-oxoadipate <=> 4-Oxalomesaconate + H2O in the cytosol. 2-Hydroxy-4-oxobutane-1,2,4-tricarboxylate 2,3-hydro-lyase (EC 4.2.1.83), encoded by sus:Acid_6637.
- 4-Carboxymuconolactone => H+ + 3-Carboxy-cis,cis-muconate in the cytosol. 2-Carboxy-2,5-dihydro-5-oxofuran-2-acetate lyase (decyclizing) (EC 5.5.1.2), encoded by mia:OCU_33330.
- 2,3-Dihydroxybenzoate + H+ => CO2 + Catechol in the cytosol. 2,3-Dihydroxybenzoate carboxy-lyase (EC 4.1.1.46), encoded by xyk:GT347_17950.
- Catechol + O2 => 2-Hydroxymuconic semialdehyde + H+ in the cytosol. Catechol:oxygen 2,3-oxidoreductase(decyclizing) (EC 1.13.11.2), encoded by svc:STVA_42970.
- 2-Hydroxymuconic semialdehyde + H2O => Formate + H+ + Oxopent-4-enoate in the cytosol. 2-Hydroxymuconate-Semialdehyde Formylhydrolase (EC 3.7.1.9), encoded by mia:OCU_07410 or pat:Patl_0074.

Subsystem: Benzoate degradation